One subsystem of AGORA2 Escherichia coli APEC O78, a genome-scale metabolic model of Escherichia coli APEC O78, version 2.01: 34 reactions and 68 genes.

1. L-Citramalyl-CoA hydro-lyase
   (3S)-citramalyl-CoA(5-) <=> H2O + itaconyl-CoA(5-)  (cytosol)
   Genes: APECO78_RS23185

2. aldehyde dehydrogenase (aminoacetaldehyde, nad[c]), EC 1.2.1.3
   Aminoacetaldehyde + H2O + NAD+ <=> Glycine + 2 H+ + NADH  (cytosol)
   Genes: WP_000153502.1 or WP_000115957.1 or WP_000183978.1 or WP_001075711.1
   MetaNetX MNXR27865

3. (R)-Acetoin racemase
   (R)-Acetoin <=> (S)-Acetoin  (cytosol)
   Genes: APECO78_RS21550 or WP_000816280.1

4. 2-Oxogluterate synthase, EC 1.2.4.2, 1.8.1.4, 2.3.1.61
   CO2 + NADH + Succinyl-CoA => 2-Oxoglutarate + CoA + NAD+  (cytosol)
   Genes: APECO78_RS07405 or APECO78_RS07410
   MetaNetX MNXR595

5. alcohol dehydrogenase (glycerol), EC 1.1.1.1
   D-Glyceraldehyde + H+ + NADH <=> Glycerol + NAD+  (cytosol)
   Genes: APECO78_RS22625 or APECO78_RS05340 or APECO78_RS10495 or APECO78_RS11570 or APECO78_RS02390 or WP_000737352.1 or WP_000855625.1
   MetaNetX MNXR68334

6. Lactaldehyde Dehydrogenase, EC 1.2.1.22
   H2O + (S)-lactaldehyde + NAD+ => 2 H+ + L-lactate + NADH  (cytosol)
   Genes: APECO78_RS22620 or APECO78_RS11250
   Rhea 14280; KEGG R01446; MetaNetX MNXR101018

7. S lactate acetaldehyde lyase formate forming
   L-lactate => Acetaldehyde + Formate  (cytosol)
   Genes: APECO78_RS03460

8. acetaldehyde dehydrogenase (acetylating), EC 1.2.1.10
   Acetaldehyde + CoA + NAD+ <=> Acetyl-CoA + H+ + NADH  (cytosol)
   Genes: APECO78_RS10495 or APECO78_RS16635 or WP_000044302.1
   MetaNetX MNXR353

9. Acetyl-CoA:carbon-dioxide ligase (ADP-forming), EC 6.4.1.2
   Acetyl-CoA + Carboxybiotin-carboxyl-carrier protein => Holocarboxylase (biotin covalent bound to Lys residue of apoC) + Malonyl-CoA  (cytosol)
   Genes: APECO78_RS16030 and APECO78_RS04505
   MetaNetX MNXR48676

10. Pyruvate-flavodoxin oxidoreductase (EC 1.2.7.-), EC 1.2.7.1
   Acetyl-CoA + CO2 + Reduced ferredoxin <=> CoA + Oxidized ferredoxin + H+ + Pyruvate  (cytosol)
   Genes: APECO78_RS11085
   MetaNetX MNXR84837

11. 2-aceto-2-hydroxybutanoate synthase, EC 2.2.1.6
   2-Oxobutanoate + H+ + Pyruvate => (S)-2-Aceto-2-hydroxybutanoate + CO2  (cytosol)
   Genes: WP_000168480.1
   MetaNetX MNXR76182

12. 4-hydroxy-2-oxohexanoate pyruvate-lyase (propanal-forming)
   Propanal + Pyruvate <=> 4-Hydroxy-2-oxohexanoate  (cytosol)
   Genes: WP_001013496.1 or APECO78_RS05470

13. D-Lactate Dehydrogenase, EC 1.1.1.28
   D-lactate + NAD+ <=> H+ + NADH + Pyruvate  (cytosol)
   Genes: (APECO78_RS11100 or WP_000097369.1 or APECO78_RS14970) or (APECO78_RS11100 or WP_000097369.1 or APECO78_RS14970)
   Rhea 16372; KEGG R00704; MetaNetX MNXR101037

14. pyruvate formate lyase, EC 2.3.1.54
   CoA + Pyruvate => Acetyl-CoA + Formate  (cytosol)
   Genes: (APECO78_RS20195 or APECO78_RS08830 or APECO78_RS08110 or APECO78_RS00540) or (APECO78_RS08115 or APECO78_RS00545 or APECO78_RS08610)
   MetaNetX MNXR4175

15. phosphotransacetylase, EC 2.3.1.8
   Acetyl-CoA + phosphate <=> Acetyl phosphate + CoA  (cytosol)
   Genes: APECO78_RS15935 or WP_000086722.1
   MetaNetX MNXR4502

16. acetate kinase, EC 2.7.2.1
   Acetate + ATP <=> Acetyl phosphate + ADP  (cytosol)
   Genes: (APECO78_RS20200 or WP_000095707.1 or APECO78_RS15930) or (APECO78_RS20200 or WP_001297162.1)
   MetaNetX MNXR390

17. acylphosphatase (2), EC 3.6.1.7
   Acetyl phosphate + H2O => Acetate + H+ + phosphate  (cytosol)
   Genes: APECO78_RS09170
   MetaNetX MNXR461

18. Pyrophosphate:acetate phosphotransferase
   Acetate + Diphosphate => Acetyl phosphate + phosphate  (cytosol)
   Genes: WP_000661649.1 or APECO78_RS06290 or WP_000855355.1 or APECO78_RS05330
   MetaNetX MNXR8294

19. Formate-hydrogen lyase, EC 1.2.1.2, 1.12.1.2
   Formate + H+ => CO2 + Hydrogen  (cytosol)
   MetaNetX MNXR68996

20. pyruvate oxidase, EC 1.2.2.2
   H2O + Pyruvate + Ubiquinone-8 => Acetate + CO2 + Ubiquinol-8  (cytosol)
   Genes: APECO78_RS08450
   MetaNetX MNXR55841

21. pyruvate oxidase, EC 1.2.3.3
   H+ + O2 + phosphate + Pyruvate => Acetyl phosphate + CO2 + Hydrogen peroxide  (cytosol)
   Genes: WP_000815362.1
   MetaNetX MNXR4372

22. L-Lactate dehydrogenase, irreversible
   2 Ferricytochrome c + L-lactate => 2 Ferrocytochrome C + 2 H+ + Pyruvate  (cytosol)
   Genes: APECO78_RS22725

23. L-Lactate dehydrogenase (ubiquinone), EC 1.1.2.3
   L-lactate + Ubiquinone-8 => Pyruvate + Ubiquinol-8  (cytosol)
   Genes: APECO78_RS22725
   MetaNetX MNXR55668

24. L-Lactate dehydrogenase (menaquinone), EC 1.1.2.3
   L-lactate + Menaquinone 8 => Menaquinol 8 + Pyruvate  (cytosol)
   Genes: APECO78_RS22725
   MetaNetX MNXR69304

25. Lactaldehyde reductase (glycolaldehyde)
   glycolaldehyde + H+ + NADH <=> 1,2-Ethanediol + NAD+  (cytosol)
   Genes: APECO78_RS18350 or WP_000013588.1
   MetaNetX MNXR14888

26. Malic Enzyme (NADP), EC 1.1.1.40
   L-malate + NADP+ => CO2 + NADPH + Pyruvate  (cytosol)
   Genes: APECO78_RS16680 or WP_000342642.1
   Rhea 18256; KEGG R00216; MetaNetX MNXR101443

27. Dihydroxyacetone phosphotransferase, EC 2.7.1.121
   glycerone + Phosphoenolpyruvate => Dihydroxyacetone phosphate + Pyruvate  (cytosol)
   Genes: APECO78_RS10280 or APECO78_RS10280 or APECO78_RS10280 or APECO78_RS10285 or APECO78_RS10280 or APECO78_RS10290
   MetaNetX MNXR1539

28. Methylglyoxal Synthase, EC 4.2.3.3
   Dihydroxyacetone phosphate => methylglyoxal + phosphate  (cytosol)
   Genes: APECO78_RS09140 or WP_000424181.1
   Rhea 17940; KEGG R01016; MetaNetX MNXR101551

29. Lactoylglutathione Lyase, EC 4.4.1.5
   Reduced glutathione + methylglyoxal => (R)-S-lactoylglutathionate(1-)  (cytosol)
   Genes: WP_001237796.1 or APECO78_RS12550
   Rhea 19072; KEGG R02530; MetaNetX MNXR100355

30. Hydroxyacylglutathione Hydrolase, EC 3.1.2.6
   H2O + (R)-S-lactoylglutathionate(1-) => Reduced glutathione + H+ + D-lactate  (cytosol)
   Genes: WP_001052721.1 or APECO78_RS04650
   Rhea 25248; KEGG R01736; MetaNetX MNXR100353

31. D-Lactate dehydrogenase irreversible, EC 1.1.2.4, 1.1.2.5
   2 Ferricytochrome c + D-lactate => 2 Ferrocytochrome C + 2 H+ + Pyruvate  (cytosol)
   Genes: APECO78_RS14970 or WP_000097369.1 or APECO78_RS11100
   MetaNetX MNXR68632

32. D-lactate dehydrogenase, EC 1.1.2.4
   D-lactate + Ubiquinone-8 => Pyruvate + Ubiquinol-8  (cytosol)
   Genes: WP_000097369.1 or APECO78_RS14970 or APECO78_RS11100
   MetaNetX MNXR69308

33. phosphoenolpyruvate carboxylase, EC 4.1.1.31
   CO2 + H2O + Phosphoenolpyruvate => H+ + Oxaloacetate + phosphate  (cytosol)
   Genes: APECO78_RS00565 or WP_001005579.1

34. Pyrophosphate:oxaloacetate carboxy-lyase (transphosphorylating)
   Oxaloacetate + Diphosphate => CO2 + Phosphoenolpyruvate + phosphate  (cytosol)
   Genes: WP_000122080.1 or APECO78_RS19070
   MetaNetX MNXR6073

Genes: APECO78_RS23185, WP_000153502.1, WP_000115957.1, WP_000183978.1, WP_001075711.1, APECO78_RS10495, APECO78_RS16635, WP_000044302.1, APECO78_RS16030, APECO78_RS04505, WP_000168480.1, APECO78_RS20200, WP_000095707.1, APECO78_RS15930, WP_001297162.1, APECO78_RS21550, WP_000816280.1, APECO78_RS09170, APECO78_RS07405, APECO78_RS07410, APECO78_RS22625, APECO78_RS05340, APECO78_RS11570, APECO78_RS02390, WP_000737352.1, WP_000855625.1, APECO78_RS10280, APECO78_RS10285, APECO78_RS10290, APECO78_RS14970, WP_000097369.1, APECO78_RS11100, WP_001052721.1, APECO78_RS04650, WP_001013496.1, APECO78_RS05470, APECO78_RS03460, APECO78_RS22620, APECO78_RS11250, APECO78_RS18350, WP_000013588.1, WP_001237796.1, APECO78_RS12550, APECO78_RS22725, APECO78_RS16680, WP_000342642.1, APECO78_RS09140, WP_000424181.1, APECO78_RS20195, APECO78_RS08830, APECO78_RS08110, APECO78_RS00540, APECO78_RS08115, APECO78_RS00545, APECO78_RS08610, APECO78_RS11085, APECO78_RS08450, APECO78_RS00565, WP_001005579.1, WP_000661649.1, APECO78_RS06290, WP_000855355.1, APECO78_RS05330, WP_000122080.1, APECO78_RS19070, APECO78_RS15935, WP_000086722.1, WP_000815362.1

Subsystem: Pyruvate metabolism